One subsystem of Pseudomonas putida KT2440 (jmcamza/biotech-strains-gems), a genome-scale metabolic model of Pseudomonas putida KT2440: 34 reactions and 10 genes.
The model file names no subsystems; reactions are grouped by the subsystem or pathway that their identifiers have in BiGG, VMH, KEGG or MetaCyc, so a group may be only a fragment of its pathway.

1. 3,4DHBZt2
   3,4-Dihydroxybenzoate [extracellular space] <=> 3,4-Dihydroxybenzoate [periplasm]
   Genes: NP_743541.1

2. DHCINM transport via diffusion  extracellular to periplasm
   3,4-Dihydroxy-trans-cinnamate [extracellular space] <=> 3,4-Dihydroxy-trans-cinnamate [periplasm]

3. 3-methylbutanoic acid transport via diffusion (extracellular to periplasm)
   3-Methylbutanoic acid [extracellular space] <=> 3-Methylbutanoic acid [periplasm]
   Genes: NP_743282.1 or NP_746315.1

4. 3OXOADPt LPAREN ex RPAREN
   3-Oxoadipate [extracellular space] <=> 3-Oxoadipate [periplasm]

5. 4-Hydroxybenzoate transport (extracellular)
   4-Hydroxybenzoate [extracellular space] <=> 4-Hydroxybenzoate [periplasm]
   Genes: NP_743282.1 or NP_746315.1

6. Adenosine transport via diffusion (extracellular to periplasm)
   Adenosine [extracellular space] <=> Adenosine [periplasm]

7. Arsenate transporter (extracellular to periplasm)
   Arsenate [extracellular space] <=> Arsenate [periplasm]
   Genes: NP_743282.1 or NP_746315.1

8. Benzaldehyde transport via diffusion (Extra-organism to periplasm)
   Benzaldehyde [periplasm] <=> Benzaldehyde [extracellular space]
   Genes: NP_743282.1 or NP_746315.1

9. Benzoate transport via diffusion (extracellular to periplasm)
   Benzoate [extracellular space] <=> Benzoate [periplasm]
   Genes: NP_743282.1 or NP_745312.1 or NP_746315.1

10. CHOLS LPAREN ex RPAREN
   Choline sulfate [extracellular space] <=> Choline sulfate [periplasm]
   Genes: NP_743811.1

11. Conyferyl alcohol transport via diffusion  extracellular to periplasm
   Coniferol [extracellular space] <=> Coniferol [periplasm]

12. Deoxyadenosine transport via diffusion (extracellular to periplasm)
   Deoxyadenosine [extracellular space] <=> Deoxyadenosine [periplasm]

13. Deoxycytidine transport via diffusion (extracellular to periplasm)
   Deoxycytidine [extracellular space] <=> Deoxycytidine [periplasm]

14. Fatty acid (dodecanoate) transport via facilitated irreversible diffusion (extracellular to periplasm)
   Dodecanoate (n-C12:0) [extracellular space] => Dodecanoate (n-C12:0) [periplasm]
   Genes: NP_743846.1

15. Fe-enterobactin transport via ton system (extracellular)
   Fe-enterobactin [extracellular space] + H+ [periplasm] => H+ [cytosol] + Fe-enterobactin [periplasm]

16. Guanine transport via diffusion (extracellular to periplasm)
   Guanine [extracellular space] <=> Guanine [periplasm]
   Genes: NP_743282.1 or NP_746315.1

17. Hexadecanoate transport via facilitated irreversible diffusion (extracellular to periplasm)
   Hexadecanoate (n-C16:0) [extracellular space] => Hexadecanoate (n-C16:0) [periplasm]
   Genes: NP_743846.1

18. Hexadecenoate transport via facilitated irreversible diffusion (extracellular to periplasm)
   Hexadecenoate (n-C16:1) [extracellular space] => Hexadecenoate (n-C16:1) [periplasm]
   Genes: NP_743846.1

19. Octadecanoate transport via facilitated irreversible diffusion (extracellular to periplasm)
   Octadecanoate (n-C18:0) [extracellular space] => Octadecanoate (n-C18:0) [periplasm]
   Genes: NP_743846.1

20. Octadecenoate (n-C18:1) transport via facilitated irreversible diffusion (extracellular to periplasm)
   Octadecenoate (n-C18:1) [extracellular space] => Octadecenoate (n-C18:1) [periplasm]
   Genes: NP_743846.1

21. Oxalate:Formate antiporter (extracellular to periplasm)
   Oxalate [extracellular space] <=> Oxalate [periplasm]
   Genes: NP_743282.1 or NP_746315.1

22. Propanol transport via diffusion (extracellular to periplasm)
   1-Propanol [extracellular space] <=> 1-Propanol [periplasm]
   Genes: NP_743282.1 or NP_746315.1

23. Salmochelin S4 Fe III transport via ton system extracellular
   H+ [periplasm] + Salmochelin-S4-Fe-III [extracellular space] => H+ [cytosol] + Salmochelin-S4-Fe-III [periplasm]

24. T4HCINNM transport via diffusion  extracellular to periplasm
   Trans 4 Hydroxycinnamate [extracellular space] <=> Trans 4 Hydroxycinnamate [periplasm]

25. Toluene  outer membrane porin transport
   Toluene [extracellular space] <=> Toluene [periplasm]
   Genes: NP_743282.1 or NP_746315.1

26. Tetradecanoate transport via facilitated irreversible diffusion (extracellular to periplasm)
   Tetradecanoate (n-C14:0) [extracellular space] => Tetradecanoate (n-C14:0) [periplasm]
   Genes: NP_743846.1

27. Tetradecenoate transport via facilitated irreversible diffusion (extracellular to periplasm)
   Tetradecenoate (n-C14:1) [extracellular space] => Tetradecenoate (n-C14:1) [periplasm]
   Genes: NP_743846.1

28. Uridine transport via diffusion (extracellular to periplasm)
   Uridine [extracellular space] <=> Uridine [periplasm]

29. Vanillin transport via diffusion  extracellular to periplasm
   Vanillin [extracellular space] <=> Vanillin [periplasm]

30. Vanillate transport via diffusion  extracellular to periplasm
   Vanillate [extracellular space] <=> Vanillate [periplasm]

31. Novobiocin transport via diffusion (extracellular to periplasm)
   Novobiocin [extracellular space] <=> Novobiocin [periplasm]
   Genes: none (spontaneous)

32. Novobiocin transport via TolC system
   H+ [periplasm] + Novobiocin [periplasm] => H+ [cytosol] + Novobiocin [extracellular space]
   Genes: (NP_743544.1 and NP_743545.1 and NP_747026.1) or (NP_743545.1 and NP_745594.1 and NP_747026.1)

33. Rifampin transport via diffusion (extracellular to periplasm)
   Rifampin [extracellular space] <=> Rifampin [periplasm]
   Genes: none (spontaneous)

34. Rifampin transport via TolC system
   H+ [periplasm] + Rifampin [periplasm] => H+ [cytosol] + Rifampin [extracellular space]
   Genes: (NP_743544.1 and NP_743545.1 and NP_747026.1) or (NP_743545.1 and NP_745594.1 and NP_747026.1)

Subsystem: Transport, Outer Membrane